Pathway: 2-Oxocarboxylic acid metabolism - Nostoc sp. CENA543
KEGG pathway noe01210
Organism: Nostoc sp. CENA543 (Prokaryotes > Bacteria > Cyanobacteriota > Nostoc)
Projected from a reference pathway through KEGG orthologs, so not all of it need apply to this organism.
Class: Pathway map

Citrate cycle, first carbon oxidation, oxaloacetate => 2-oxoglutarate (module M00010, complete in this genome)
1) Oxaloacetate + Acetyl-CoA => Citrate. Citrate + CoA <=> Acetyl-CoA + H2O + Oxaloacetate (R00351, EC 2.3.3.1, 2.3.3.5). Catalysed by citrate synthase: CLI64_28315.
2) Citrate => Isocitrate. Citrate <=> cis-Aconitate + H2O (R01325, EC 4.2.1.3). Catalysed by aconitate hydratase 2 / 2-methylisocitrate dehydratase: acnB (CLI64_24315). Then: Isocitrate <=> cis-Aconitate + H2O (R01900, EC 4.2.1.3). Catalysed by aconitate hydratase 2 / 2-methylisocitrate dehydratase: acnB. Alternatively: Citrate <=> Isocitrate (R01324, EC 4.2.1.3). Catalysed by aconitate hydratase 2 / 2-methylisocitrate dehydratase: acnB.
3) Isocitrate => 2-Oxoglutarate. Isocitrate + NADP+ <=> Oxalosuccinate + NADPH + H+ (R01899, EC 1.1.1.42). Catalysed by isocitrate dehydrogenase: CLI64_24620. Then: Oxalosuccinate <=> 2-Oxoglutarate + CO2 (R00268, EC 1.1.1.42). Catalysed by isocitrate dehydrogenase: CLI64_24620. Alternatively: Isocitrate + NADP+ <=> 2-Oxoglutarate + CO2 + NADPH + H+ (R00267, EC 1.1.1.42). Catalysed by isocitrate dehydrogenase: CLI64_24620.

Ornithine biosynthesis, glutamate => ornithine (module M00028, complete in this genome)
1) L-Glutamate => N-Acetyl-L-glutamate. Acetyl-CoA + L-Glutamate <=> CoA + N-Acetyl-L-glutamate (R00259, EC 2.3.1.1). Catalysed by amino-acid N-acetyltransferase: CLI64_26145; glutamate N-acetyltransferase / amino-acid N-acetyltransferase: argJ (CLI64_17530).
2) N-Acetyl-L-glutamate => N-Acetyl-L-glutamate 5-phosphate. ATP + N-Acetyl-L-glutamate <=> ADP + N-Acetyl-L-glutamate 5-phosphate (R02649, EC 2.7.2.8). Catalysed by acetylglutamate kinase: argB (CLI64_27115).
3) N-Acetyl-L-glutamate 5-phosphate => N-Acetyl-L-glutamate 5-semialdehyde. N-Acetyl-L-glutamate 5-semialdehyde + Orthophosphate + NADP+ <=> N-Acetyl-L-glutamate 5-phosphate + NADPH + H+ (R03443, EC 1.2.1.38). Catalysed by N-acetyl-gamma-glutamyl-phosphate reductase: CLI64_19795, argC (CLI64_20215).
4) N-Acetyl-L-glutamate 5-semialdehyde => N-Acetylornithine. N-Acetylornithine + 2-Oxoglutarate <=> N-Acetyl-L-glutamate 5-semialdehyde + L-Glutamate (R02283, EC 2.6.1.11). Catalysed by acetylornithine/N-succinyldiaminopimelate aminotransferase: CLI64_17165.
5) N-Acetylornithine => L-Ornithine. N-Acetylornithine + L-Glutamate <=> L-Ornithine + N-Acetyl-L-glutamate (R02282, EC 2.3.1.35). Catalysed by glutamate N-acetyltransferase / amino-acid N-acetyltransferase: argJ.

Leucine biosynthesis, 2-oxoisovalerate => 2-oxoisocaproate (module M00432, complete in this genome)
1) 3-Methyl-2-oxobutanoic acid + Acetyl-CoA => alpha-Isopropylmalate. alpha-Isopropylmalate + CoA <=> Acetyl-CoA + 3-Methyl-2-oxobutanoic acid + H2O (R01213, EC 2.3.3.13). Catalysed by 2-isopropylmalate synthase: cimA (CLI64_02710), CLI64_04520.
2) alpha-Isopropylmalate => (2R,3S)-3-Isopropylmalate. alpha-Isopropylmalate <=> 2-Isopropylmaleate + H2O (R03968, EC 4.2.1.33). Catalysed by 3-isopropylmalate/(R)-2-methylmalate dehydratase large subunit: leuC (CLI64_07400), CLI64_21585; 3-isopropylmalate/(R)-2-methylmalate dehydratase small subunit: leuD (CLI64_07405). Then: (2R,3S)-3-Isopropylmalate <=> 2-Isopropylmaleate + H2O (R04001, EC 4.2.1.33). Catalysed by 3-isopropylmalate/(R)-2-methylmalate dehydratase large subunit: leuC, CLI64_21585; 3-isopropylmalate/(R)-2-methylmalate dehydratase small subunit: leuD.
3) (2R,3S)-3-Isopropylmalate => 4-Methyl-2-oxopentanoate. (2R,3S)-3-Isopropylmalate + NAD+ <=> (2S)-2-Isopropyl-3-oxosuccinate + NADH + H+ (R04426, EC 1.1.1.85). Catalysed by 3-isopropylmalate dehydrogenase: leuB (CLI64_22675). Then: 4-Methyl-2-oxopentanoate + CO2 <=> (2S)-2-Isopropyl-3-oxosuccinate (R01652). Non-enzymatic.

Pyruvate oxidation, pyruvate => acetyl-CoA (module M00307, complete in this genome)
1) Pyruvate + Thiamin diphosphate => 2-(alpha-Hydroxyethyl)thiamine diphosphate. Pyruvate + Thiamin diphosphate <=> 2-(alpha-Hydroxyethyl)thiamine diphosphate + CO2 (R00014, EC 1.2.4.1, 2.2.1.6). Catalysed by pyruvate dehydrogenase E1 component subunit alpha: pdhA (CLI64_03880); pyruvate dehydrogenase E1 component subunit beta: CLI64_13045; acetolactate synthase I/II/III large subunit: ilvB (CLI64_21265), CLI64_25020; acetolactate synthase I/III small subunit: CLI64_03460.
2) 2-(alpha-Hydroxyethyl)thiamine diphosphate + Enzyme N6-(lipoyl)lysine <=> [Dihydrolipoyllysine-residue acetyltransferase] S-acetyldihydrolipoyllysine + Thiamin diphosphate (R03270, EC 1.2.4.1). Catalysed by pyruvate dehydrogenase E1 component subunit alpha: pdhA; pyruvate dehydrogenase E1 component subunit beta: CLI64_13045.
3) [Dihydrolipoyllysine-residue acetyltransferase] S-acetyldihydrolipoyllysine => Acetyl-CoA + Enzyme N6-(dihydrolipoyl)lysine. Acetyl-CoA + Enzyme N6-(dihydrolipoyl)lysine <=> CoA + [Dihydrolipoyllysine-residue acetyltransferase] S-acetyldihydrolipoyllysine (R02569, EC 2.3.1.12). Catalysed by pyruvate dehydrogenase E2 component (dihydrolipoyllysine-residue acetyltransferase): CLI64_11695.
Alternative to steps 1-3: Pyruvate => Acetyl-CoA. Pyruvate + CoA + NAD+ <=> Acetyl-CoA + CO2 + NADH + H+ (R00209, EC 1.2.1.104). Catalysed by pyruvate dehydrogenase E1 component subunit alpha: pdhA; pyruvate dehydrogenase E1 component subunit beta: CLI64_13045; dihydrolipoyl dehydrogenase: lpdA (CLI64_27970); pyruvate dehydrogenase E2 component (dihydrolipoyllysine-residue acetyltransferase): CLI64_11695. Alternatively: 2 Reduced ferredoxin + Acetyl-CoA + CO2 + 2 H+ <=> 2 Oxidized ferredoxin + Pyruvate + CoA (R01196, EC 1.2.7.1). Catalysed by pyruvate-ferredoxin/flavodoxin oxidoreductase: nifJ (CLI64_07470), nifJ (CLI64_16790). Alternatively: Pyruvate + CoA + Oxidized flavodoxin <=> Acetyl-CoA + CO2 + Reduced flavodoxin (R10866, EC 1.2.8.1). Catalysed by pyruvate-ferredoxin/flavodoxin oxidoreductase: nifJ.
4) Enzyme N6-(dihydrolipoyl)lysine => Enzyme N6-(lipoyl)lysine. Enzyme N6-(dihydrolipoyl)lysine + NAD+ <=> Enzyme N6-(lipoyl)lysine + NADH + H+ (R07618, EC 1.8.1.4). Catalysed by dihydrolipoyl dehydrogenase: lpdA.

Valine/isoleucine biosynthesis, pyruvate => valine / 2-oxobutanoate => isoleucine (module M00019, partly present)
1) Pyruvate => (S)-2-Acetolactate. (S)-2-Acetolactate + CO2 <=> 2 Pyruvate (R00226, EC 2.2.1.6). Catalysed by acetolactate synthase I/II/III large subunit: ilvB, CLI64_25020; acetolactate synthase I/III small subunit: CLI64_03460.
2) (S)-2-Acetolactate <=> 3-Hydroxy-3-methyl-2-oxobutanoic acid (R05071, EC 1.1.1.86). Catalysed by ketol-acid reductoisomerase: CLI64_16270.
3) 3-Hydroxy-3-methyl-2-oxobutanoic acid => (R)-2,3-Dihydroxy-3-methylbutanoate. (R)-2,3-Dihydroxy-3-methylbutanoate + NADP+ <=> 3-Hydroxy-3-methyl-2-oxobutanoic acid + NADPH + H+ (R04440, EC 1.1.1.86). Catalysed by ketol-acid reductoisomerase: CLI64_16270.
Alternative to steps 2-3: (S)-2-Acetolactate => (R)-2,3-Dihydroxy-3-methylbutanoate. (R)-2,3-Dihydroxy-3-methylbutanoate + NADP+ <=> (S)-2-Acetolactate + NADPH + H+ (R04439, EC 1.1.1.86). Catalysed by ketol-acid reductoisomerase: CLI64_16270.
4) (R)-2,3-Dihydroxy-3-methylbutanoate => 3-Methyl-2-oxobutanoic acid. (R)-2,3-Dihydroxy-3-methylbutanoate <=> 3-Methyl-2-oxobutanoic acid + H2O (R04441, EC 4.2.1.9). Catalysed by dihydroxy-acid dehydratase: ilvD (CLI64_10510).
5) 3-Methyl-2-oxobutanoic acid <=> L-Valine. Reaction R01214. No gene is listed for this step.
6) New starting compound: 2-Oxobutanoate => (S)-2-Aceto-2-hydroxybutanoate. Pyruvate + 2-Oxobutanoate <=> (S)-2-Aceto-2-hydroxybutanoate + CO2 (R08648, EC 2.2.1.6). Catalysed by acetolactate synthase I/II/III large subunit: ilvB, CLI64_25020; acetolactate synthase I/III small subunit: CLI64_03460.
7) (S)-2-Aceto-2-hydroxybutanoate <=> (R)-3-Hydroxy-3-methyl-2-oxopentanoate (R05069, EC 1.1.1.86). Catalysed by ketol-acid reductoisomerase: CLI64_16270.
8) (R)-3-Hydroxy-3-methyl-2-oxopentanoate => (R)-2,3-Dihydroxy-3-methylpentanoate. (R)-2,3-Dihydroxy-3-methylpentanoate + NADP+ <=> (R)-3-Hydroxy-3-methyl-2-oxopentanoate + NADPH + H+ (R05068, EC 1.1.1.86). Catalysed by ketol-acid reductoisomerase: CLI64_16270.
9) (R)-2,3-Dihydroxy-3-methylpentanoate => (S)-3-Methyl-2-oxopentanoic acid. (R)-2,3-Dihydroxy-3-methylpentanoate <=> (S)-3-Methyl-2-oxopentanoic acid + H2O (R05070, EC 4.2.1.9). Catalysed by dihydroxy-acid dehydratase: ilvD.
10) (S)-3-Methyl-2-oxopentanoic acid <=> L-Isoleucine. Reaction R02199. No gene is listed for this step.

Ectoine biosynthesis, aspartate => ectoine (module M00033, partly present)
1) L-Aspartate => 4-Phospho-L-aspartate. ATP + L-Aspartate <=> ADP + 4-Phospho-L-aspartate (R00480, EC 2.7.2.4). Catalysed by aspartate kinase: CLI64_24745.
2) 4-Phospho-L-aspartate => L-Aspartate 4-semialdehyde. L-Aspartate 4-semialdehyde + Orthophosphate + NADP+ <=> 4-Phospho-L-aspartate + NADPH + H+ (R02291, EC 1.2.1.11). Catalysed by aspartate-semialdehyde dehydrogenase: CLI64_27825.
3) L-Aspartate 4-semialdehyde => L-2,4-Diaminobutanoate. L-Glutamate + L-Aspartate 4-semialdehyde <=> 2-Oxoglutarate + L-2,4-Diaminobutanoate (R06977, EC 2.6.1.76). Catalysed by diaminobutyrate-2-oxoglutarate transaminase: ectB (CLI64_03715).
4) L-2,4-Diaminobutanoate => N(gamma)-Acetyldiaminobutyrate. Reaction R06978. No gene is listed for this step.
5) N(gamma)-Acetyldiaminobutyrate => Ectoine. Reaction R06979. No gene is listed for this step.

Isoleucine biosynthesis, pyruvate => 2-oxobutanoate (module M00535, partly present)
1) Pyruvate => (R)-2-Methylmalate. Reaction R07399. No gene is listed for this step.
2) (R)-2-Methylmalate => 2-Methylmaleate. (R)-2-Methylmalate <=> 2-Methylmaleate + H2O (R03896, EC 4.2.1.35). Catalysed by 3-isopropylmalate/(R)-2-methylmalate dehydratase large subunit: leuC, CLI64_21585; 3-isopropylmalate/(R)-2-methylmalate dehydratase small subunit: leuD.
3) 2-Methylmaleate => D-erythro-3-Methylmalate. 2-Methylmaleate + H2O <=> D-erythro-3-Methylmalate (R03898, EC 4.2.1.35). Catalysed by 3-isopropylmalate/(R)-2-methylmalate dehydratase large subunit: leuC, CLI64_21585; 3-isopropylmalate/(R)-2-methylmalate dehydratase small subunit: leuD.
4) D-erythro-3-Methylmalate => 2-Oxobutanoate. 2-Oxobutanoate + CO2 + NADH + H+ <=> D-erythro-3-Methylmalate + NAD+ (R00994, EC 1.1.1.85). Catalysed by 3-isopropylmalate dehydrogenase: leuB.

Further reactions
Links 2-Oxoglutarate + L-Phenylalanine and L-Glutamate + Phenylpyruvate. L-Phenylalanine + 2-Oxoglutarate <=> Phenylpyruvate + L-Glutamate (R00694, EC 2.6.1.1). Catalysed by aspartate aminotransferase: CLI64_03655.
Links 2-Oxoglutarate + L-Tyrosine and L-Glutamate + 3-(4-Hydroxyphenyl)pyruvate. L-Tyrosine + 2-Oxoglutarate <=> 3-(4-Hydroxyphenyl)pyruvate + L-Glutamate (R00734, EC 2.6.1.1). Catalysed by aspartate aminotransferase: CLI64_03655.
2-Oxoglutarate => Succinyl-CoA. 2-Oxoglutarate + CoA + NAD+ <=> Succinyl-CoA + CO2 + NADH + H+ (R08549, EC 1.2.1.105). Catalysed by dihydrolipoyl dehydrogenase: lpdA.
2-Oxoadipate => Glutaryl-CoA. 2-Oxoadipate + CoA + NAD+ <=> Glutaryl-CoA + CO2 + NADH + H+ (R01933, EC 1.2.1.-). Catalysed by dihydrolipoyl dehydrogenase: lpdA.
(S)-2-Acetolactate => (R)-Acetoin. (S)-2-Acetolactate <=> (R)-Acetoin + CO2 (R02948, EC 4.1.1.5). Catalysed by acetolactate decarboxylase: budA (CLI64_05080).
3-Methyl-2-oxobutanoic acid => 2-Methylpropanoyl-CoA. 3-Methyl-2-oxobutanoic acid + CoA + NAD+ <=> 2-Methylpropanoyl-CoA + CO2 + NADH + H+ (R01210, EC 1.2.1.25). Catalysed by dihydrolipoyl dehydrogenase: lpdA.
(S)-3-Methyl-2-oxopentanoic acid => (S)-2-Methylbutanoyl-CoA. (S)-3-Methyl-2-oxopentanoic acid + CoA + NAD+ <=> (S)-2-Methylbutanoyl-CoA + CO2 + NADH + H+ (R03171, EC 1.2.1.25). Catalysed by dihydrolipoyl dehydrogenase: lpdA.
Oxaloacetate <=> L-Aspartate. L-Aspartate + 2-Oxoglutarate <=> Oxaloacetate + L-Glutamate (R00355, EC 2.6.1.1). Catalysed by aspartate aminotransferase: CLI64_03655.
alpha-Isopropylmalate => (2R,3S)-3-Isopropylmalate. (2R,3S)-3-Isopropylmalate <=> alpha-Isopropylmalate (R10170, EC 4.2.1.33). Catalysed by 3-isopropylmalate/(R)-2-methylmalate dehydratase large subunit: leuC, CLI64_21585; 3-isopropylmalate/(R)-2-methylmalate dehydratase small subunit: leuD.
(2R,3S)-3-Isopropylmalate => 4-Methyl-2-oxopentanoate. (2R,3S)-3-Isopropylmalate + NAD+ <=> 4-Methyl-2-oxopentanoate + CO2 + NADH + H+ (R10052, EC 1.1.1.85). Catalysed by 3-isopropylmalate dehydrogenase: leuB.
4-Methyl-2-oxopentanoate => 3-Methylbutanoyl-CoA. 4-Methyl-2-oxopentanoate + CoA + NAD+ <=> 3-Methylbutanoyl-CoA + CO2 + NADH + H+ (R01651, EC 1.2.1.25). Catalysed by dihydrolipoyl dehydrogenase: lpdA.
L-Alanine <=> Pyruvate. L-Alanine + Glyoxylate <=> Pyruvate + Glycine (R00369, EC 2.6.1.44). Catalysed by alanine-glyoxylate transaminase / serine-glyoxylate transaminase / serine-pyruvate transaminase: CLI64_18180.
2-(2'-Methylthio)ethylmalic acid <=> 3-(2'-Methylthio)ethylmalic acid (R08620, EC 4.2.1.170). Catalysed by 3-isopropylmalate/(R)-2-methylmalate dehydratase large subunit: leuC, CLI64_21585.
2-(3'-Methylthio)propylmalic acid <=> 3-(3'-Methylthio)propylmalic acid (R08624, EC 4.2.1.170). Catalysed by 3-isopropylmalate/(R)-2-methylmalate dehydratase large subunit: leuC, CLI64_21585.
2-(4'-Methylthio)butylmalic acid <=> 3-(4'-Methylthio)butylmalic acid (R08628, EC 4.2.1.170). Catalysed by 3-isopropylmalate/(R)-2-methylmalate dehydratase large subunit: leuC, CLI64_21585.
2-(5'-Methylthio)pentylmalic acid <=> 3-(5'-Methylthio)pentylmalic acid (R08634, EC 4.2.1.170). Catalysed by 3-isopropylmalate/(R)-2-methylmalate dehydratase large subunit: leuC, CLI64_21585.
2-(6'-Methylthio)hexylmalic acid <=> 3-(6'-Methylthio)hexylmalic acid (R08641, EC 4.2.1.170). Catalysed by 3-isopropylmalate/(R)-2-methylmalate dehydratase large subunit: leuC, CLI64_21585.
2-(7'-Methylthio)heptylmalic acid <=> 3-(7'-Methylthio)heptylmalic acid (R08645, EC 4.2.1.170). Catalysed by 3-isopropylmalate/(R)-2-methylmalate dehydratase large subunit: leuC, CLI64_21585.

Modules complete in this genome
Ornithine biosynthesis, glutamate => ornithine (M00028)
Citrate cycle, first carbon oxidation, oxaloacetate => 2-oxoglutarate (M00010)
Leucine biosynthesis, 2-oxoisovalerate => 2-oxoisocaproate (M00432)
Pyruvate oxidation, pyruvate => acetyl-CoA (M00307)
